KBase model GCF_002211785.1: Histidine metabolism
Organism: Francisella halioticida
11 reactions and 13 genes.
The model file names no subsystems; reactions are grouped by the subsystem or pathway that their identifiers have in BiGG, VMH, KEGG or MetaCyc, so a group may be only a fragment of its pathway.

1. 5-Amino-2-oxopentanoate:2-oxoglutarate aminotransferase, EC 2.6.1.9
   2-Oxoglutarate + L-histidinol-phosphate <=> L-Glutamate + imidazole acetol-phosphate  (cytosol)
   Genes: CDV26_RS04095

2. 1-(5-phospho-D-ribosyl)-ATP:diphosphate phospho-alpha-D-ribosyl-transferase, EC 2.4.2.17
   ATP + PRPP => PPi + H+ + Phosphoribosyl-ATP  (cytosol)
   Genes: CDV26_RS04085

3. Phosphoribosyl-ATP pyrophosphohydrolase, EC 3.6.1.31
   H2O + Phosphoribosyl-ATP => PPi + 2 H+ + Phosphoribosyl-AMP  (cytosol)
   Genes: CDV26_RS04120

4. 1-(5-phospho-D-ribosyl)-AMP 1,6-hydrolase, EC 3.5.4.19
   H2O + Phosphoribosyl-AMP <=> phosphoribosylformiminoaicar-phosphate  (cytosol)
   Genes: CDV26_RS04120

5. N-(5'-Phospho-D-ribosylformimino)-5-amino-1- (5''-phospho-D-ribosyl)-4-imidazolecarboxamide ketol-isomerase, EC 5.3.1.16
   H+ + phosphoribosylformiminoaicar-phosphate <=> phosphoribulosylformimino-AICAR-phosphate  (cytosol)
   Genes: CDV26_RS04110

6. Imidazole-glycerol-3-phosphate synthase, EC 2.4.2.-, 4.1.3.-, 4.3.2.10
   L-Glutamine + phosphoribulosylformimino-AICAR-phosphate => L-Glutamate + 2 H+ + D-erythro-imidazol-glycerol-phosphate + AICAR  (cytosol)
   Genes: CDV26_RS09095 and CDV26_RS04105 and CDV26_RS09090 and CDV26_RS04115

7. D-erythro-1-(Imidazol-4-yl)glycerol 3-phosphate hydro-lyase, EC 4.2.1.19
   D-erythro-imidazol-glycerol-phosphate => H2O + imidazole acetol-phosphate  (cytosol)
   Genes: CDV26_RS04100

8. L-Histidinol-phosphate phosphohydrolase, EC 3.1.3.15
   H2O + L-histidinol-phosphate => Phosphate + L-Histidinol  (cytosol)
   Genes: CDV26_RS04100

9. L-Histidinol:NAD+ oxidoreductase, EC 1.1.1.23
   NAD + L-Histidinol <=> NADH + H+ + L-Histidinal  (cytosol)
   Genes: CDV26_RS04090

10. L-Histidinal:NAD+ oxidoreductase, EC 1.1.1.23
   H2O + NAD + L-Histidinal => NADH + 2 H+ + L-Histidine  (cytosol)
   Genes: CDV26_RS04090

11. Imidazole acetaldehyde:NAD+ oxidoreductase, EC 1.2.1.3
   H2O + NAD + Imidazole acetaldehyde => NADH + 2 H+ + 4-Imidazoleacetate  (cytosol)
   Genes: CDV26_RS09965 and CDV26_RS09975 and CDV26_RS09970

Genes: CDV26_RS04095, CDV26_RS04085, CDV26_RS04100, CDV26_RS04090, CDV26_RS04120, CDV26_RS04110, CDV26_RS09095, CDV26_RS04105, CDV26_RS09090, CDV26_RS04115, CDV26_RS09965, CDV26_RS09975, CDV26_RS09970